Organism: Saccharomyces cerevisiae S288C
Source: YMDB

Proteins:
Probable 1-acyl-sn-glycerol-3-phosphate acyltransferase (SLC1, YDL052C, P33333); Glycerol-3-phosphate O-acyltransferase 1 (GPT1, YBL011W, P32784); Glycerol-3-phosphate O-acyltransferase 2 (GPT2, YKR067W, P36148); Lysophospholipid acyltransferase (ALE1, YOR175C, Q08548); CDP-diacylglycerol--glycerol-3-phosphate 3-phosphatidyltransferase (PGS1, YCL004W, P25578); Phosphatidate cytidylyltransferase (CDS1, YBR029C, P38221); Cardiolipin synthase (CRD1, YDL142C, Q07560); Lipase 5 (TGL5, YOR081C, Q12043); Lipase 4 (TGL4, YKR089C, P36165); Phosphatidylglycerophosphatase GEP4, mitochondrial (GEP4, YHR100C, P38812); Taz1p (N1NWI7); Cld1p (N1P9W4); Mitochondrial distribution and morphology protein 35 (MDM35, YKL053C-A, O60200); Mitochondrial distribution and morphology protein 10 (MDM10, YAL010C, P18409); Maintenance of mitochondrial morphology protein 1 (MMM1, YLL006W, P41800); Mitochondrial distribution and morphology protein 34 (MDM34, YGL219C, P53083); Phosphatidate cytidylyltransferase, mitochondrial (TAM41, YGR046W, P53230); Protein UPS1, mitochondrial (UPS1, YLR193C, Q05776); Lysophosphatidic acid:oleoyl-CoA acyltransferase 1 (LOA1, YPR139C, Q06508); Mitochondrial distribution and morphology protein 12 (MDM12, YOL009C, Q92328)

Metabolites:
Coenzyme A; Glycerol 3-phosphate; Pyrophosphate; LPA(16:0/0:0); Cytidine triphosphate; Palmityl-CoA; Dihydroxyacetone phosphate; Cytidine monophosphate; NADPH; NADP; hexadec-2-enoyl-CoA; palmitoyl-CoA; hydron; water; phosphate; PA(14:0/16:1(9Z)); PA(16:0/16:1(9Z)); CL(14:0/16:1(9Z)/20:0/20:1(13Z)); 1-MLCL(0:0/16:0/16:0/16:0); 2-MLCL(16:0/16:0/16:0/0:0); CDP-DG(14:0/16:1(9Z)); CDP-DG(20:0/20:1(13Z)); PGP(14:0/16:1(9Z)); PG(14:0/16:1(9Z)); Glycerone phosphate

Reactions of these enzymes among the pathway's metabolites:
1. PA(14:0/16:1(9Z)) + Hydrogen Ion + Cytidine triphosphate => Pyrophosphate + CDP-DG(14:0/16:1(9Z)); enzyme: Phosphatidate cytidylyltransferase (CDS1), Phosphatidate cytidylyltransferase, mitochondrial (TAM41)
2. CDP-DG(14:0/16:1(9Z)) + Glycerol 3-phosphate => PGP(14:0/16:1(9Z)) + Hydrogen Ion + Cytidine monophosphate; enzyme: CDP-diacylglycerol--glycerol-3-phosphate 3-phosphatidyltransferase (PGS1)
3. PGP(14:0/16:1(9Z)) + Water => Phosphate + PG(14:0/16:1(9Z)); enzyme: Phosphatidylglycerophosphatase GEP4, mitochondrial (GEP4)
4. PG(14:0/16:1(9Z)) + CDP-DG(20:0/20:1(13Z)) => Cytidine monophosphate + Hydrogen Ion + CL(14:0/16:1(9Z)/20:0/20:1(13Z)); enzyme: Cardiolipin synthase (CRD1)
5. CL(14:0/16:1(9Z)/20:0/20:1(13Z)) => 1-MLCL(0:0/16:0/16:0/16:0); enzyme: Cld1p (N1P9W4)
6. 2-MLCL(16:0/16:0/16:0/0:0) => CL(14:0/16:1(9Z)/20:0/20:1(13Z)); enzyme: Taz1p (N1NWI7)

Pathway: Cardiolipin Biosynthesis CL(14:0/16:1(9Z)/20:0/20:1(13Z)) (PW009216)